One subsystem of C_symbiosum (DriesClose/Validation-PaRMMoSaHN), a genome-scale metabolic model of an organism or community that the file does not name: 13 reactions and 6 genes.

1. Adenosine:phosphate alpha-D-ribosyltransferase, EC 2.4.2.1
   Phosphate + Adenosine <=> Adenine + Ribose 1-phosphate  (cytosol)
   Genes: NOEMGP_01400 or NOEMGP_02775

2. Deoxyadenosine:orthophosphate ribosyltransferase, EC 2.4.2.1
   Phosphate + Deoxyadenosine <=> Adenine + deoxyribose-1-phosphate  (cytosol)
   Genes: NOEMGP_01400 or NOEMGP_02775

3. Deoxyguanosine:orthophosphate ribosyltransferase, EC 2.4.2.2, 2.4.2.4
   Phosphate + Deoxyguanosine <=> Guanine + deoxyribose-1-phosphate  (cytosol)
   Genes: NOEMGP_01400 or NOEMGP_02775 or NOEMGP_05580

4. GMP:diphosphate 5-phospho-alpha-D-ribosyltransferase, EC 2.4.2.22
   PRPP + Guanine => PPi + H+ + GMP  (cytosol)
   Genes: NOEMGP_08890 or NOEMGP_12715 or NOEMGP_18000

5. guanosine:phosphate alpha-D-ribosyltransferase, EC 2.4.2.1
   Phosphate + Guanosine <=> Ribose 1-phosphate + Guanine  (cytosol)
   Genes: NOEMGP_01400 or NOEMGP_02775

6. inosine:phosphate alpha-D-ribosyltransferase, EC 2.4.2.1
   Phosphate + Inosine <=> Ribose 1-phosphate + HYXN  (cytosol)
   Genes: NOEMGP_01400 or NOEMGP_02775

7. Deoxyinosine:orthophosphate ribosyltransferase, EC 2.4.2.2, 2.4.2.4
   Phosphate + Deoxyinosine <=> HYXN + deoxyribose-1-phosphate  (cytosol)
   Genes: NOEMGP_01400 or NOEMGP_02775 or NOEMGP_05580

8. deoxyuridine:orthophosphate 2-deoxy-D-ribosyltransferase, EC 2.4.2.2, 2.4.2.4
   Phosphate + Deoxyuridine <=> Uracil + deoxyribose-1-phosphate  (cytosol)
   Genes: NOEMGP_01400 or NOEMGP_02775 or NOEMGP_05580

9. purine-nucleoside:phosphate ribosyltransferase, EC 2.4.2.1
   Phosphate + Nebularine <=> Ribose 1-phosphate + Purine  (cytosol)
   Genes: NOEMGP_01400 or NOEMGP_02775

10. N-Ribosylnicotinamide:orthophosphate ribosyltransferase, EC 2.4.2.1
   Phosphate + N-Ribosylnicotinamide => H+ + Ribose 1-phosphate + Nicotinamide  (cytosol)
   Genes: NOEMGP_01400 or NOEMGP_02775

11. Nicotinate D-ribonucleoside:orthophosphate ribosyltransferase, EC 2.4.2.1
   Phosphate + Nicotinate D-ribonucleoside => H+ + Ribose 1-phosphate + Niacin  (cytosol)
   Genes: NOEMGP_01400 or NOEMGP_02775

12. Xanthosine:orthophosphate ribosyltransferase, EC 2.4.2.1
   Phosphate + Xanthosine => Ribose 1-phosphate + XAN  (cytosol)
   Genes: NOEMGP_01400 or NOEMGP_02775

13. XMP:pyrophosphate phosphoribosyltransferase, EC 2.4.2.22
   PRPP + XAN => PPi + H+ + XMP  (cytosol)
   Genes: NOEMGP_08890 or NOEMGP_12715

Genes: NOEMGP_08890, NOEMGP_12715, NOEMGP_18000, NOEMGP_01400, NOEMGP_02775, NOEMGP_05580

Subsystem: xanthine and xanthosine salvage